AGORA 1.03 Aggregatibacter aphrophilus NJ8700: Terpenoid backbone biosynthesis
Organism: Aggregatibacter aphrophilus NJ8700
14 reactions and 9 genes.

1. 1-deoxy-D-xylulose 5-phosphate synthase, EC 2.2.1.7
   Glyceraldehyde 3-phosphate + H+ + pyruvate → CO2 + 1-deoxy-D-xylulose 5-phosphate  (cytosol)
   Genes: 634176.4.peg.680

2. 1-deoxy-D-xylulose reductoisomerase, reversible
   1-deoxy-D-xylulose 5-phosphate + H+ + NADPH ⇌ 2-C-methyl-D-erythritol 4-phosphate + NADP+  (cytosol)
   Genes: g.2675.peg.534

3. 2-C-methyl-D-erythritol 4-phosphate cytidylyltransferase, EC 2.7.7.60
   2-C-methyl-D-erythritol 4-phosphate + CTP + H+ → 4-(cytidine 5-diphospho)-2-C-methyl-D-erythritol + Diphosphate  (cytosol)
   Genes: g.2675.peg.442

4. 4-(cytidine 5-diphospho)-2-C-methyl-D-erythritol kinase, EC 2.7.1.148
   4-(cytidine 5-diphospho)-2-C-methyl-D-erythritol + ATP → 2-phospho-4-(cytidine 5-diphospho)-2-C-methyl-D-erythritol + ADP + H+  (cytosol)
   Genes: g.2675.peg.1029 or g.2675.peg.1601

5. 2-C-methyl-D-erythritol 2,4-cyclodiphosphate synthase, EC 4.6.1.12
   2-phospho-4-(cytidine 5-diphospho)-2-C-methyl-D-erythritol → 2-C-methyl-D-erythritol 2,4-cyclodiphosphate + CMP  (cytosol)
   Genes: g.2675.peg.595

6. 2C-methyl-D-erythritol 2,4 cyclodiphosphate dehydratase
   2-C-methyl-D-erythritol 2,4-cyclodiphosphate + NADH → 1-hydroxy-2-methyl-2-(E)-butenyl 4-diphosphate + H2O + NAD+  (cytosol)
   Genes: g.2675.peg.2097

7. 1-hydroxy-2-methyl-2-(E)-butenyl 4-diphosphate reductase (dmpp), EC 1.17.1.2
   1-hydroxy-2-methyl-2-(E)-butenyl 4-diphosphate + H+ + NADH → Dimethylallyl diphosphate + H2O + NAD+  (cytosol)
   Genes: g.2675.peg.1620

8. 4-hydroxy-3-methylbut-2-enyl diphosphate reductase (NADP), reversible
   1-hydroxy-2-methyl-2-(E)-butenyl 4-diphosphate + H+ + NADPH ⇌ Dimethylallyl diphosphate + H2O + NADP+  (cytosol)
   Genes: g.2675.peg.1620

9. 1-hydroxy-2-methyl-2-(E)-butenyl 4-diphosphate reductase (ipdp), EC 1.17.1.2
   1-hydroxy-2-methyl-2-(E)-butenyl 4-diphosphate + H+ + NADH → H2O + Isopentenyl diphosphate + NAD+  (cytosol)
   Genes: g.2675.peg.1620

10. geranylgeranyltranstransferase, EC 2.5.1.81
   2-trans,6-trans,10-trans-geranylgeranyl diphosphate(3-) + Isopentenyl diphosphate → all-trans-Pentaprenyl diphosphate + Diphosphate  (cytosol)
   Genes: g.2675.peg.596

11. trans-pentaprenyltranstransferase, EC 2.5.1.-
   Isopentenyl diphosphate + all-trans-Pentaprenyl diphosphate → all-trans-Hexaprenyl diphosphate + Diphosphate  (cytosol)
   Genes: g.2675.peg.596

12. trans-hexaprenyltranstransferase, EC 2.5.1.-
   all-trans-Hexaprenyl diphosphate + Isopentenyl diphosphate → all-trans-Heptaprenyl diphosphate + Diphosphate  (cytosol)
   Genes: g.2675.peg.596

13. all-trans-Heptaprenyltransferase
   all-trans-Heptaprenyl diphosphate + Isopentenyl diphosphate → all-trans-Octaprenyl diphosphate + Diphosphate  (cytosol)
   Genes: g.2675.peg.596

14. isopentenyl-diphosphateNAD(P)+ oxidoreductase
   1-hydroxy-2-methyl-2-(E)-butenyl 4-diphosphate + H+ + NADPH → H2O + Isopentenyl diphosphate + NADP+  (cytosol)
   Genes: g.2675.peg.1620

Genes: g.2675.peg.1029, g.2675.peg.1601, g.2675.peg.1620, g.2675.peg.534, 634176.4.peg.680, g.2675.peg.596, g.2675.peg.2097, g.2675.peg.595, g.2675.peg.442